Ether lipid metabolism in Listeria monocytogenes N53-1
Subsystem of Path2Models BMID000000142481, a genome-scale metabolic model of Listeria monocytogenes N53-1. It holds 2 reactions and 1 gene.
The model assigns no subsystems; reactions are grouped by the KEGG pathway of their KEGG reaction, so a group may be only a fragment of its pathway. Arrows are two-way because the pipeline did not curate directions.

1. Plasmenylethanolamine ethanolamine phosphohydrolase (MNXR17265_i), EC 3.1.4.3
   H(+) + phosphoethanolamine + 1-O-(alk-1-enyl)-2-O-acylglycerol ⇌ 1-(alk-1-enyl)-2-acyl-sn-glycero-3-phosphoethanolamine + H2O  (intracellular)
   Genes: BN419_0221
   KEGG R07381

2. R07384 (MNXR17268_i), EC 2.7.8.1
   H(+) + 1-(alk-1-enyl)-2-acyl-sn-glycero-3-phosphoethanolamine + CMP ⇌ 1-O-(alk-1-enyl)-2-O-acylglycerol + CDP-ethanolamine(1-)  (intracellular)
   Genes: BN419_0221
   KEGG R07384